One subsystem of SRR9222049.asm1 (Gibbons-Lab/2021_microbiome_course_data), a genome-scale metabolic model of an organism or community that the file does not name: 25 reactions and 9 genes.
The model file names no subsystems; reactions are grouped by the subsystem or pathway that their identifiers have in BiGG, VMH, KEGG or MetaCyc, so a group may be only a fragment of its pathway.

1. L-alanyl-gamma-L-glutamate peptidase, EC 3.4.13.18
   L-alanine-L-glutamate + H2O -> L-Alanine + L-Glutamate  (cytosol)

2. Murein D,D-endopeptidase (murein4px4px4p) (periplasm)
   H2O + Three disacharide linked murein units (tetrapeptide crosslinked tetrapeptide (A2pm->D-ala) & tetrapeptide corsslinked tetrapeptide (A2pm->D-ala)) (middle of chain) -> Three disacharide linked murein units (tetrapeptide crosslinked tetrapeptide (A2pm->D-ala), one uncrosslinked tetrapaptide) (middle of chain)  (periplasm)

3. Murein lytic transglycosylase (murein4px4p4p) (periplasm)
   Three disacharide linked murein units (tetrapeptide crosslinked tetrapeptide (A2pm->D-ala), one uncrosslinked tetrapaptide) (middle of chain) -> N-Acetyl-D-glucosamine(anhydrous)N-Acetylmuramyl-tetrapeptide + Two disacharide linked murein units, tetrapeptide corsslinked tetrapeptide (A2pm->D-ala) (middle of chain)  (periplasm)
   Genes: k141_25_50

4. N-Acetyl-D-glucosamine(anhydrous)N-Acetylmuramyl-tetrapeptide amidase (periplasm)
   N-Acetyl-D-glucosamine(anhydrous)N-Acetylmuramyl-tetrapeptide + H2O -> L-alanine-D-glutamate-meso-2,6-diaminoheptanedioate-D-alanine + N-Acetyl-D-glucosamine(anhydrous)N-Acetylmuramic acid  (periplasm)

5. Tetrapeptide (LalaDgluMdapDala) transport via ABC system (periplasm)
   L-alanine-D-glutamate-meso-2,6-diaminoheptanedioate-D-alanine [periplasm] + ATP [cytosol] + H2O [cytosol] -> L-alanine-D-glutamate-meso-2,6-diaminoheptanedioate-D-alanine [cytosol] + ADP [cytosol] + H+ [cytosol] + Phosphate [cytosol]
   Genes: k141_26_20 or (k141_26_20 and k141_26_22 and k141_26_23) or (k141_26_20 and k141_26_22 and k141_26_23 and k141_50_14)

6. UDP-N-acetylmuramate:L-alanyl-gamma-D-glutamyl-meso-diaminopimelate-D-alanine ligase
   L-alanine-D-glutamate-meso-2,6-diaminoheptanedioate-D-alanine + ATP + UDP-N-acetylmuramate -> ADP + H+ + Phosphate + UDP-N-acetylmuramoyl-L-alanyl-D-gamma-glutamyl-meso-2,6-diaminopimelate-D-alanine  (cytosol)
   Genes: k141_25_53

7. UDP-N-acetylmuramoyl-L-alanyl-D-gamma-glutamyl-meso-2,6-diaminopimelate-D-alanine L,D-carboxypeptidase
   H2O + UDP-N-acetylmuramoyl-L-alanyl-D-gamma-glutamyl-meso-2,6-diaminopimelate-D-alanine -> D-Alanine + UDP-N-acetylmuramoyl-L-alanyl-D-gamma-glutamyl-meso-2,6-diaminopimelate  (cytosol)

8. GlcNAc-anhMurNAc tetrapeptide transport in via proton symport (periplasm)
   N-Acetyl-D-glucosamine(anhydrous)N-Acetylmuramyl-tetrapeptide [periplasm] + H+ [periplasm] -> N-Acetyl-D-glucosamine(anhydrous)N-Acetylmuramyl-tetrapeptide [cytosol] + H+ [cytosol]

9. N-Acetyl-D-glucosamine(anhydrous)N-Acetylmuramyl-tetrapeptide amidase
   N-Acetyl-D-glucosamine(anhydrous)N-Acetylmuramyl-tetrapeptide + H2O -> L-alanine-D-glutamate-meso-2,6-diaminoheptanedioate-D-alanine + N-Acetyl-D-glucosamine(anhydrous)N-Acetylmuramic acid  (cytosol)

10. N-Acetyl-D-glucosamine(anhydrous)N-Acetylmuramyl beta -1,4-N-acetylglucosaminidase
   N-Acetyl-D-glucosamine(anhydrous)N-Acetylmuramic acid + H2O -> N-Acetyl-D-glucosamine + 1,6-anhydrous-N-Acetylmuramate  (cytosol)
   Genes: k141_23_49

11. N-acetylglucosamine kinase, EC 2.7.1.59
   N-Acetyl-D-glucosamine + ATP -> N-Acetyl-D-glucosamine 6-phosphate + ADP + H+  (cytosol)
   Genes: k141_13_22 or k141_45_17

12. 1,6-anhydrous-N-Acetylmuramate kinase
   1,6-anhydrous-N-Acetylmuramate + ATP + H2O -> N-acetylmuramate 6-phosphate + ADP + H+  (cytosol)

13. N-Acetyl-D-glucosamine(anhydrous)N-Acetylmuramyl-tetrapeptide beta -1,4-N-acetylglucosaminidase
   N-Acetyl-D-glucosamine(anhydrous)N-Acetylmuramyl-tetrapeptide + H2O -> N-Acetyl-D-glucosamine + 1,6-anhydrous-N-Acetylmuramyl-tetrapeptide  (cytosol)
   Genes: k141_23_49

14. Anhydrous-N-Acetylmuramyl-tetrapeptide amidase
   1,6-anhydrous-N-Acetylmuramyl-tetrapeptide + H2O -> L-alanine-D-glutamate-meso-2,6-diaminoheptanedioate-D-alanine + 1,6-anhydrous-N-Acetylmuramate  (cytosol)

15. Murein D,D-endopeptidase (murein4px4p) (periplasm)
   H2O + Two disacharide linked murein units, tetrapeptide corsslinked tetrapeptide (A2pm->D-ala) (middle of chain) -> Two linked disacharide tetrapeptide murein units (uncrosslinked, middle of chain)  (periplasm)

16. Murein lytic transglycosylase (murein4p4p) (periplasm)
   Two linked disacharide tetrapeptide murein units (uncrosslinked, middle of chain) -> 2 N-Acetyl-D-glucosamine(anhydrous)N-Acetylmuramyl-tetrapeptide  (periplasm)
   Genes: k141_25_50

17. Murein L,D-endopeptidase (murein5px3p) (periplasm)
   H2O + Two disacharide linked murein units, pentapeptide corsslinked tripeptide (A2pm->A2pm) (middle of chain) -> Two linked disacharide pentapeptide and tripeptide murein units (uncrosslinked, middle of chain)  (periplasm)

18. Murein lytic transglycosylase (murein4p3p) (periplasm)
   Two linked disacharide tetrapeptide and tripeptide murein units (uncrosslinked, middle of chain) -> N-Acetyl-D-glucosamine(anhydrous)N-Acetylmuramyl-tripeptide + N-Acetyl-D-glucosamine(anhydrous)N-Acetylmuramyl-tetrapeptide  (periplasm)
   Genes: k141_25_50

19. N-Acetyl-D-glucosamine(anhydrous)N-Acetylmuramyl-tripeptide amidase (periplasm)
   N-Acetyl-D-glucosamine(anhydrous)N-Acetylmuramyl-tripeptide + H2O -> L-alanine-D-glutamate-meso-2,6-diaminoheptanedioate + N-Acetyl-D-glucosamine(anhydrous)N-Acetylmuramic acid  (periplasm)

20. Tripeptide (LalaDgluMdap) transport via ABC system (periplasm)
   L-alanine-D-glutamate-meso-2,6-diaminoheptanedioate [periplasm] + ATP [cytosol] + H2O [cytosol] -> L-alanine-D-glutamate-meso-2,6-diaminoheptanedioate [cytosol] + ADP [cytosol] + H+ [cytosol] + Phosphate [cytosol]
   Genes: k141_26_20 or (k141_26_20 and k141_26_22 and k141_26_23) or (k141_26_20 and k141_26_22 and k141_26_23 and k141_50_14)

21. UDP-N-acetylmuramate:L-alanyl-gamma-D-glutamyl-meso-diaminopimelate ligase
   L-alanine-D-glutamate-meso-2,6-diaminoheptanedioate + ATP + UDP-N-acetylmuramate -> ADP + H+ + Phosphate + UDP-N-acetylmuramoyl-L-alanyl-D-gamma-glutamyl-meso-2,6-diaminopimelate  (cytosol)
   Genes: k141_25_53

22. GlcNAc-anhMurNAc tripeptide transport in via proton symport (periplasm)
   N-Acetyl-D-glucosamine(anhydrous)N-Acetylmuramyl-tripeptide [periplasm] + H+ [periplasm] -> N-Acetyl-D-glucosamine(anhydrous)N-Acetylmuramyl-tripeptide [cytosol] + H+ [cytosol]

23. N-Acetyl-D-glucosamine(anhydrous)N-Acetylmuramyl-tripeptide beta -1,4-N-acetylglucosaminidase
   N-Acetyl-D-glucosamine(anhydrous)N-Acetylmuramyl-tripeptide + H2O -> N-Acetyl-D-glucosamine + 1,6-anhydrous-N-Acetylmuramyl-tripeptide  (cytosol)
   Genes: k141_23_49

24. Anhydrous-N-Acetylmuramyl-tripeptide amidase
   1,6-anhydrous-N-Acetylmuramyl-tripeptide + H2O -> L-alanine-D-glutamate-meso-2,6-diaminoheptanedioate + 1,6-anhydrous-N-Acetylmuramate  (cytosol)

25. Murein lytic transglycosylase (murein3p3p) (periplasm)
   Two linked disacharide tripeptide murein units (uncrosslinked, middle of chain) -> 2 N-Acetyl-D-glucosamine(anhydrous)N-Acetylmuramyl-tripeptide  (periplasm)
   Genes: k141_25_50

Subsystem: Murein Recycling